Reactions with no subsystem in Saccharomyces cerevisiae S288C (part 27 of 121)
Subsystem of modelSCE_PHO (edkerk/pcSecYeastSpecies), a genome-scale metabolic model of Saccharomyces cerevisiae S288C. It holds 21266 reactions and 874 genes.

5386. YCL043C DSB M8 GLNG Golgi N linked glycosylation II sec Mnn1p Mnn2p Mnn5p complex
   5 GDP-alpha-D-mannose + YCL043C_DSB_M8_GNG_G3 => 5 GDP + YCL043C_DSB_M8_GNG_G4  (Golgi)

5387. YCL043C_DSB_M8_GNG_G4 Mature
   YCL043C_DSB_M8_GNG_G4 => YCL043C_DSB_M8_GNG_G4_mature  (Golgi)

5388. YCL043C_DSB_M8_GNG_G4_mature_GLER3_final demand
   YCL043C_mature => YCL043C_folding  (endoplasmic reticulum)

5389. sec_Pdi1p_complex_formation
   2 YCL043C_folding => sec_Pdi1p_complex  (endoplasmic reticulum)

5390. sec_Mnl1p_Pdi1p_complex_formation
   2 YCL043C_folding + YHR204W_folding => sec_Mnl1p_Pdi1p_complex  (endoplasmic reticulum)

5391. YCL047C folding into n
   YCL047C_peptide => YCL047C_folding  (nucleus)

5392. YCL047C Misfolding
   YCL047C_folding => YCL047C_misfolding  (nucleus)

5393. YCL047C Misfolding
   YCL047C_misfolding => YCL047C_subunit  (nucleus)

5394. YCL050C folding into n
   YCL050C_peptide => YCL050C_folding  (nucleus)

5395. YCL050C Misfolding
   YCL050C_folding => YCL050C_misfolding  (nucleus)

5396. YCL050C Misfolding
   YCL050C_misfolding => YCL050C_subunit  (nucleus)

5397. YCL052C_degradation_misfolding_c
   YCL052C_misfolding => YCL052C_subunit  (cytoplasm)

5398. r_YCL052C_subunit_degradation
   513 H2O + 513 ATP + YCL052C_subunit => 513 H+ + 513 phosphate + 31 L-glutamate + 7 L-methionine + 9 L-alanine + 11 L-glutamine + 513 ADP + 29 L-aspartate + 21 L-glycine + 22 L-arginine + 19 L-asparagine + 33 L-serine + 5 L-cysteine + 8 L-histidine + 24 L-isoleucine + 19 L-proline + 26 L-threonine + 5 L-tryptophan + 15 L-tyrosine + 44 L-leucine + 26 L-lysine + 20 L-phenylalanine + 22 L-valine  (cytoplasm)

5399. YCL052C M8 GLNG Golgi N linked glycosylation I sec Och1p complex
   5 GDP-alpha-D-mannose + YCL052C_M8 => 5 GDP + YCL052C_M8_GNG_G1  (Golgi)

5400. YCL052C M8 GLNG Golgi N linked glycosylation II sec MPOLI complex
   45 GDP-alpha-D-mannose + YCL052C_M8_GNG_G1 => 45 GDP + YCL052C_M8_GNG_G2  (Golgi)

5401. YCL052C M8 GLNG Golgi N linked glycosylation III sec MPoLII complex
   150 GDP-alpha-D-mannose + YCL052C_M8_GNG_G2 => 150 GDP + YCL052C_M8_GNG_G3  (Golgi)

5402. YCL052C M8 GLNG Golgi N linked glycosylation II sec Mnn1p Mnn2p Mnn5p complex
   5 GDP-alpha-D-mannose + YCL052C_M8_GNG_G3 => 5 GDP + YCL052C_M8_GNG_G4  (Golgi)

5403. YCL052C_M8_GNG_G4 Mature
   YCL052C_M8_GNG_G4 => YCL052C_M8_GNG_G4_mature  (Golgi)

5404. YCL064C folding into m
   YCL064C_peptide => YCL064C_folding  (mitochondrion)

5405. YCL064C Misfolding
   YCL064C_folding => YCL064C_misfolding  (mitochondrion)

5406. YCL064C Misfolding
   YCL064C_misfolding => YCL064C_subunit  (mitochondrion)

5407. YCL069W_degradation_misfolding_c
   YCL069W_misfolding => YCL069W_subunit  (cytoplasm)

5408. r_YCL069W_subunit_degradation
   568 H2O + 568 ATP + YCL069W_subunit => 568 H+ + 568 phosphate + 10 L-glutamate + 13 L-methionine + 29 L-alanine + 12 L-glutamine + 568 ADP + 15 L-aspartate + 38 L-glycine + 11 L-arginine + 19 L-asparagine + 32 L-serine + 7 L-cysteine + 6 L-histidine + 42 L-isoleucine + 14 L-proline + 27 L-threonine + 5 L-tryptophan + 12 L-tyrosine + 55 L-leucine + 24 L-lysine + 39 L-phenylalanine + 28 L-valine  (cytoplasm)

5409. YCL069W M8 GLNG Golgi N linked glycosylation I sec Och1p complex
   GDP-alpha-D-mannose + YCL069W_M8 => GDP + YCL069W_M8_GNG_G1  (Golgi)

5410. YCL069W M8 GLNG Golgi N linked glycosylation II sec MPOLI complex
   9 GDP-alpha-D-mannose + YCL069W_M8_GNG_G1 => 9 GDP + YCL069W_M8_GNG_G2  (Golgi)

5411. YCL069W M8 GLNG Golgi N linked glycosylation III sec MPoLII complex
   30 GDP-alpha-D-mannose + YCL069W_M8_GNG_G2 => 30 GDP + YCL069W_M8_GNG_G3  (Golgi)

5412. YCL069W M8 GLNG Golgi N linked glycosylation II sec Mnn1p Mnn2p Mnn5p complex
   GDP-alpha-D-mannose + YCL069W_M8_GNG_G3 => GDP + YCL069W_M8_GNG_G4  (Golgi)

5413. YCL069W_M8_GNG_G4 Mature
   YCL069W_M8_GNG_G4 => YCL069W_M8_GNG_G4_mature  (Golgi)

5414. YCR010C ERAD misfold sec Kar2p complex
   7 H2O + 7 ATP + YCR010C => 7 H+ + 7 phosphate + 7 ADP + YCR010C_misf  (endoplasmic reticulum)

5415. YCR010C_ERAD2B
   YCR010C_misf => YCR010C_misf_G1  (endoplasmic reticulum)

5416. YCR010C_ER no real function3
   YCR010C_misf_G1 => YCR010C_misf_G2  (endoplasmic reticulum)

5417. YCR010C_ER no real function4
   YCR010C_misf_G2 => YCR010C_misf_G3  (endoplasmic reticulum)

5418. YCR010C_GPImisfoldII
   YCR010C_misf_G3 => YCR010C_misf_G4  (endoplasmic reticulum)

5419. YCR010C_Survaliancecplx formation of misfoled protein_Yos9p_Hrd3p_Hrd1p_Usa1p_Der1p
   YCR010C_misf_G4 => YCR010C_misf_G5  (endoplasmic reticulum)

5420. YCR010C_cycle_accumulation
   YCR010C_misf => YCR010C_misf2  (endoplasmic reticulum)

5421. YCR010C cycle accumulation sec acc kar2p complex
   70 H2O + 70 ATP + YCR010C_misf2 => 70 H+ + 70 phosphate + 70 ADP + YCR010C_misfolding_acc  (endoplasmic reticulum)

5422. YCR010C ERAD sec Dsk2p Rad23p Uba1p complex
   YCR010C_misf_G6 => YCR010C_misfolding  (cytoplasm)

5423. YCR010C_degradation_misfolding_c
   YCR010C_misfolding => YCR010C_subunit  (cytoplasm)

5424. r_YCR010C_subunit_degradation
   367 H2O + 367 ATP + YCR010C_subunit => 367 H+ + 367 phosphate + 11 L-glutamate + 6 L-methionine + 30 L-alanine + 6 L-glutamine + 367 ADP + 10 L-aspartate + 30 L-glycine + 7 L-arginine + 17 L-asparagine + 16 L-serine + 3 L-cysteine + 4 L-histidine + 14 L-isoleucine + 12 L-proline + 17 L-threonine + 5 L-tryptophan + 14 L-tyrosine + 33 L-leucine + 7 L-lysine + 23 L-phenylalanine + 19 L-valine  (cytoplasm)

5425. YCR010C_COPII_TransM_ERGL1B_sec_Sec12p_Sar1p_Sec23p_Sec24p_Bet1p_Bos1p_complex Pre budding complex forming for soluble proteins
   H2O + GTP + YCR010C => H+ + phosphate + GDP + YCR010C_COP_coated  (endoplasmic reticulum)

5426. YCR010C Mature
   YCR010C => YCR010C_mature  (Golgi)

5427. YCR011C_degradation_misfolding_c
   YCR011C_misfolding => YCR011C_subunit  (cytoplasm)

5428. r_YCR011C_subunit_degradation
   1331 H2O + 1331 ATP + YCR011C_subunit => 1331 H+ + 1331 phosphate + 61 L-glutamate + 17 L-methionine + 41 L-alanine + 29 L-glutamine + 1331 ADP + 65 L-aspartate + 72 L-glycine + 37 L-arginine + 64 L-asparagine + 83 L-serine + 32 L-cysteine + 9 L-histidine + 81 L-isoleucine + 38 L-proline + 58 L-threonine + 5 L-tryptophan + 36 L-tyrosine + 117 L-leucine + 59 L-lysine + 62 L-phenylalanine + 59 L-valine  (cytoplasm)

5429. YCR011C M8 GLNG Golgi N linked glycosylation I sec Och1p complex
   5 GDP-alpha-D-mannose + YCR011C_M8 => 5 GDP + YCR011C_M8_GNG_G1  (Golgi)

5430. YCR011C M8 GLNG Golgi N linked glycosylation II sec MPOLI complex
   45 GDP-alpha-D-mannose + YCR011C_M8_GNG_G1 => 45 GDP + YCR011C_M8_GNG_G2  (Golgi)

5431. YCR011C M8 GLNG Golgi N linked glycosylation III sec MPoLII complex
   150 GDP-alpha-D-mannose + YCR011C_M8_GNG_G2 => 150 GDP + YCR011C_M8_GNG_G3  (Golgi)

5432. YCR011C M8 GLNG Golgi N linked glycosylation II sec Mnn1p Mnn2p Mnn5p complex
   5 GDP-alpha-D-mannose + YCR011C_M8_GNG_G3 => 5 GDP + YCR011C_M8_GNG_G4  (Golgi)

5433. YCR011C_M8_GNG_G4 Mature
   YCR011C_M8_GNG_G4 => YCR011C_M8_GNG_G4_mature  (Golgi)

5434. YCR024C folding into m
   YCR024C_peptide => YCR024C_folding  (mitochondrion)

5435. YCR024C Misfolding
   YCR024C_folding => YCR024C_misfolding  (mitochondrion)

5436. YCR024C Misfolding
   YCR024C_misfolding => YCR024C_subunit  (mitochondrion)

5437. YCR024C A ERAD misfold sec Kar2p complex
   H2O + ATP + YCR024C_A => H+ + phosphate + ADP + YCR024C_A_misf  (endoplasmic reticulum)

5438. YCR024C_A_ERAD2B
   YCR024C_A_misf => YCR024C_A_misf_G1  (endoplasmic reticulum)

5439. YCR024C_A_ER no real function3
   YCR024C_A_misf_G1 => YCR024C_A_misf_G2  (endoplasmic reticulum)

5440. YCR024C_A_ER no real function4
   YCR024C_A_misf_G2 => YCR024C_A_misf_G3  (endoplasmic reticulum)

5441. YCR024C A GPImisfoldII
   YCR024C_A_misf_G3 => YCR024C_A_misf_G4  (endoplasmic reticulum)

5442. YCR024C_A_Survaliancecplx formation of misfoled protein_Yos9p_Hrd3p_Hrd1p_Usa1p_Der1p
   YCR024C_A_misf_G4 => YCR024C_A_misf_G5  (endoplasmic reticulum)

5443. YCR024C_A_cycle_accumulation
   YCR024C_A_misf => YCR024C_A_misf2  (endoplasmic reticulum)

5444. YCR024C A cycle accumulation sec acc kar2p complex
   10 H2O + 10 ATP + YCR024C_A_misf2 => 10 H+ + 10 phosphate + 10 ADP + YCR024C_A_misfolding_acc  (endoplasmic reticulum)

5445. YCR024C A ERAD sec Dsk2p Rad23p Uba1p complex
   YCR024C_A_misf_G6 => YCR024C_A_misfolding  (cytoplasm)

5446. YCR024C_A_degradation_misfolding_c
   YCR024C_A_misfolding => YCR024C_A_subunit  (cytoplasm)

5447. r_YCR024C_A_subunit_degradation
   24 H2O + 24 ATP + YCR024C_A_subunit => 24 H+ + 24 phosphate + L-methionine + 2 L-alanine + 3 L-glutamine + 24 ADP + L-glycine + 4 L-arginine + 3 L-isoleucine + L-threonine + L-tryptophan + L-tyrosine + L-leucine + L-lysine + L-phenylalanine  (cytoplasm)

5448. YCR024C_A_COPII_TransM_ERGL1B_sec_Sec12p_Sar1p_Sec23p_Sec24p_Bet1p_Bos1p_complex Pre budding complex forming for soluble proteins
   H2O + GTP + YCR024C_A => H+ + phosphate + GDP + YCR024C_A_COP_coated  (endoplasmic reticulum)

5449. YCR024C_A Mature
   YCR024C_A => YCR024C_A_mature  (Golgi)

5450. YCR028C ERAD misfold sec Kar2p complex
   13 H2O + 13 ATP + YCR028C => 13 H+ + 13 phosphate + 13 ADP + YCR028C_misf  (endoplasmic reticulum)

5451. YCR028C_ERAD2B
   YCR028C_misf => YCR028C_misf_G1  (endoplasmic reticulum)

5452. YCR028C_ER no real function3
   YCR028C_misf_G1 => YCR028C_misf_G2  (endoplasmic reticulum)

5453. YCR028C_ER no real function4
   YCR028C_misf_G2 => YCR028C_misf_G3  (endoplasmic reticulum)

5454. YCR028C_GPImisfoldII
   YCR028C_misf_G3 => YCR028C_misf_G4  (endoplasmic reticulum)

5455. YCR028C_Survaliancecplx formation of misfoled protein_Yos9p_Hrd3p_Hrd1p_Usa1p_Der1p
   YCR028C_misf_G4 => YCR028C_misf_G5  (endoplasmic reticulum)

5456. YCR028C_cycle_accumulation
   YCR028C_misf => YCR028C_misf2  (endoplasmic reticulum)

5457. YCR028C cycle accumulation sec acc kar2p complex
   130 H2O + 130 ATP + YCR028C_misf2 => 130 H+ + 130 phosphate + 130 ADP + YCR028C_misfolding_acc  (endoplasmic reticulum)

5458. YCR028C ERAD sec Dsk2p Rad23p Uba1p complex
   YCR028C_misf_G6 => YCR028C_misfolding  (cytoplasm)

5459. YCR028C_degradation_misfolding_c
   YCR028C_misfolding => YCR028C_subunit  (cytoplasm)

5460. r_YCR028C_subunit_degradation
   638 H2O + 638 ATP + YCR028C_subunit => 638 H+ + 638 phosphate + 19 L-glutamate + 19 L-methionine + 35 L-alanine + 14 L-glutamine + 638 ADP + 23 L-aspartate + 31 L-glycine + 24 L-arginine + 25 L-asparagine + 40 L-serine + 9 L-cysteine + 9 L-histidine + 36 L-isoleucine + 17 L-proline + 20 L-threonine + 16 L-tryptophan + 16 L-tyrosine + 47 L-leucine + 17 L-lysine + 37 L-phenylalanine + 38 L-valine  (cytoplasm)

5461. YCR028C_COPII_TransM_ERGL1B_sec_Sec12p_Sar1p_Sec23p_Sec24p_Bet1p_Bos1p_complex Pre budding complex forming for soluble proteins
   H2O + GTP + YCR028C => H+ + phosphate + GDP + YCR028C_COP_coated  (endoplasmic reticulum)

5462. YCR028C Mature
   YCR028C => YCR028C_mature  (Golgi)

5463. YCR034W ERAD misfold sec Kar2p complex
   9 H2O + 9 ATP + YCR034W => 9 H+ + 9 phosphate + 9 ADP + YCR034W_misf  (endoplasmic reticulum)

5464. YCR034W_ERAD2B
   YCR034W_misf => YCR034W_misf_G1  (endoplasmic reticulum)

5465. YCR034W_ER no real function3
   YCR034W_misf_G1 => YCR034W_misf_G2  (endoplasmic reticulum)

5466. YCR034W_ER no real function4
   YCR034W_misf_G2 => YCR034W_misf_G3  (endoplasmic reticulum)

5467. YCR034W_GPImisfoldII
   YCR034W_misf_G3 => YCR034W_misf_G4  (endoplasmic reticulum)

5468. YCR034W sec Cue1p Ubc6p Ubc7p Hrd1p Hrd3p Der1p complex
   YCR034W_misf_G4 => YCR034W_misf_G5  (endoplasmic reticulum)

5469. YCR034W_ERADM2_sec_Cue1p_Ubc6p_Ubc7p_Doa10p_complex
   YCR034W_misf_G4 => YCR034W_misf_G5  (endoplasmic reticulum)

5470. YCR034W_cycle_accumulation
   YCR034W_misf => YCR034W_misf2  (endoplasmic reticulum)

5471. YCR034W cycle accumulation sec acc kar2p complex
   90 H2O + 90 ATP + YCR034W_misf2 => 90 H+ + 90 phosphate + 90 ADP + YCR034W_misfolding_acc  (endoplasmic reticulum)

5472. YCR034W ERAD sec Dsk2p Rad23p Uba1p complex
   YCR034W_misf_G6 => YCR034W_misfolding  (cytoplasm)

5473. YCR034W_degradation_misfolding_c
   YCR034W_misfolding => YCR034W_subunit  (cytoplasm)

5474. r_YCR034W_subunit_degradation
   451 H2O + 451 ATP + YCR034W_subunit => 451 H+ + 451 phosphate + 9 L-glutamate + 6 L-methionine + 19 L-alanine + 12 L-glutamine + 451 ADP + 7 L-aspartate + 18 L-glycine + 14 L-arginine + 12 L-asparagine + 18 L-serine + 5 L-cysteine + 13 L-histidine + 24 L-isoleucine + 19 L-proline + 24 L-threonine + 7 L-tryptophan + 22 L-tyrosine + 43 L-leucine + 17 L-lysine + 26 L-phenylalanine + 33 L-valine  (cytoplasm)

5475. YCR034W_COPII_TransM_ERGL1B_sec_Sec12p_Sar1p_Sec23p_Sec24p_Bet1p_Bos1p_complex Pre budding complex forming for soluble proteins
   H2O + GTP + YCR034W => H+ + phosphate + GDP + YCR034W_COP_coated  (endoplasmic reticulum)

5476. YCR034W Mature
   YCR034W => YCR034W_mature  (Golgi)

5477. YCR034W_mature_GLER3_final demand
   YCR034W_mature => YCR034W_folding  (endoplasmic reticulum)

5478. YCR037C_degradation_misfolding_c
   YCR037C_misfolding => YCR037C_subunit  (cytoplasm)

5479. r_YCR037C_subunit_degradation
   1199 H2O + 1199 ATP + YCR037C_subunit => 1199 H+ + 1199 phosphate + 53 L-glutamate + 26 L-methionine + 58 L-alanine + 27 L-glutamine + 1199 ADP + 46 L-aspartate + 56 L-glycine + 25 L-arginine + 41 L-asparagine + 85 L-serine + 11 L-cysteine + 13 L-histidine + 77 L-isoleucine + 36 L-proline + 58 L-threonine + 12 L-tryptophan + 22 L-tyrosine + 106 L-leucine + 65 L-lysine + 54 L-phenylalanine + 53 L-valine  (cytoplasm)

5480. YCR037C M8 GLNG Golgi N linked glycosylation I sec Och1p complex
   3 GDP-alpha-D-mannose + YCR037C_M8 => 3 GDP + YCR037C_M8_GNG_G1  (Golgi)

5481. YCR037C M8 GLNG Golgi N linked glycosylation II sec MPOLI complex
   27 GDP-alpha-D-mannose + YCR037C_M8_GNG_G1 => 27 GDP + YCR037C_M8_GNG_G2  (Golgi)

5482. YCR037C M8 GLNG Golgi N linked glycosylation III sec MPoLII complex
   90 GDP-alpha-D-mannose + YCR037C_M8_GNG_G2 => 90 GDP + YCR037C_M8_GNG_G3  (Golgi)

5483. YCR037C M8 GLNG Golgi N linked glycosylation II sec Mnn1p Mnn2p Mnn5p complex
   3 GDP-alpha-D-mannose + YCR037C_M8_GNG_G3 => 3 GDP + YCR037C_M8_GNG_G4  (Golgi)

5484. YCR037C_M8_GNG_G4 Mature
   YCR037C_M8_GNG_G4 => YCR037C_M8_GNG_G4_mature  (Golgi)

5485. YCR048W ERAD misfold sec Kar2p complex
   15 H2O + 15 ATP + YCR048W => 15 H+ + 15 phosphate + 15 ADP + YCR048W_misf  (endoplasmic reticulum)

5486. YCR048W_ERAD2B
   YCR048W_misf => YCR048W_misf_G1  (endoplasmic reticulum)

5487. YCR048W_ER no real function3
   YCR048W_misf_G1 => YCR048W_misf_G2  (endoplasmic reticulum)

5488. YCR048W_ER no real function4
   YCR048W_misf_G2 => YCR048W_misf_G3  (endoplasmic reticulum)

5489. YCR048W_GPImisfoldII
   YCR048W_misf_G3 => YCR048W_misf_G4  (endoplasmic reticulum)

5490. YCR048W sec Cue1p Ubc6p Ubc7p Hrd1p Hrd3p Der1p complex
   YCR048W_misf_G4 => YCR048W_misf_G5  (endoplasmic reticulum)

5491. YCR048W_ERADM2_sec_Cue1p_Ubc6p_Ubc7p_Doa10p_complex
   YCR048W_misf_G4 => YCR048W_misf_G5  (endoplasmic reticulum)

5492. YCR048W_cycle_accumulation
   YCR048W_misf => YCR048W_misf2  (endoplasmic reticulum)

5493. YCR048W cycle accumulation sec acc kar2p complex
   150 H2O + 150 ATP + YCR048W_misf2 => 150 H+ + 150 phosphate + 150 ADP + YCR048W_misfolding_acc  (endoplasmic reticulum)

5494. YCR048W ERAD sec Dsk2p Rad23p Uba1p complex
   YCR048W_misf_G6 => YCR048W_misfolding  (cytoplasm)

5495. YCR048W_degradation_misfolding_c
   YCR048W_misfolding => YCR048W_subunit  (cytoplasm)

5496. r_YCR048W_subunit_degradation
   793 H2O + 793 ATP + YCR048W_subunit => 793 H+ + 793 phosphate + 34 L-glutamate + 22 L-methionine + 33 L-alanine + 22 L-glutamine + 793 ADP + 22 L-aspartate + 19 L-glycine + 27 L-arginine + 22 L-asparagine + 46 L-serine + 12 L-cysteine + 15 L-histidine + 30 L-isoleucine + 23 L-proline + 44 L-threonine + 16 L-tryptophan + 27 L-tyrosine + 57 L-leucine + 35 L-lysine + 59 L-phenylalanine + 46 L-valine  (cytoplasm)

5497. YCR048W_COPII_TransM_ERGL1B_sec_Sec12p_Sar1p_Sec23p_Sec24p_Bet1p_Bos1p_complex Pre budding complex forming for soluble proteins
   H2O + GTP + YCR048W => H+ + phosphate + GDP + YCR048W_COP_coated  (endoplasmic reticulum)

5498. YCR048W Mature
   YCR048W => YCR048W_mature  (Golgi)

5499. YCR053W folding into n
   YCR053W_peptide => YCR053W_folding  (nucleus)

5500. YCR053W Misfolding
   YCR053W_folding => YCR053W_misfolding  (nucleus)

5501. YCR053W Misfolding
   YCR053W_misfolding => YCR053W_subunit  (nucleus)

5502. YCR068W_degradation_misfolding_c
   YCR068W_misfolding => YCR068W_subunit  (cytoplasm)

5503. r_YCR068W_subunit_degradation
   648 H2O + 648 ATP + YCR068W_subunit => 648 H+ + 648 phosphate + 38 L-glutamate + 13 L-methionine + 30 L-alanine + 9 L-glutamine + 648 ADP + 29 L-aspartate + 37 L-glycine + 25 L-arginine + 19 L-asparagine + 37 L-serine + 17 L-cysteine + 13 L-histidine + 22 L-isoleucine + 24 L-proline + 41 L-threonine + 12 L-tryptophan + 23 L-tyrosine + 39 L-leucine + 20 L-lysine + 19 L-phenylalanine + 33 L-valine  (cytoplasm)

5504. YCR068W M8 GLNG Golgi N linked glycosylation I sec Och1p complex
   3 GDP-alpha-D-mannose + YCR068W_M8 => 3 GDP + YCR068W_M8_GNG_G1  (Golgi)

5505. YCR068W M8 GLNG Golgi N linked glycosylation II sec MPOLI complex
   27 GDP-alpha-D-mannose + YCR068W_M8_GNG_G1 => 27 GDP + YCR068W_M8_GNG_G2  (Golgi)

5506. YCR068W M8 GLNG Golgi N linked glycosylation III sec MPoLII complex
   90 GDP-alpha-D-mannose + YCR068W_M8_GNG_G2 => 90 GDP + YCR068W_M8_GNG_G3  (Golgi)

5507. YCR068W M8 GLNG Golgi N linked glycosylation II sec Mnn1p Mnn2p Mnn5p complex
   3 GDP-alpha-D-mannose + YCR068W_M8_GNG_G3 => 3 GDP + YCR068W_M8_GNG_G4  (Golgi)

5508. YCR068W_M8_GNG_G4 Mature
   YCR068W_M8_GNG_G4 => YCR068W_M8_GNG_G4_mature  (Golgi)

5509. YCR075C_degradation_misfolding_c
   YCR075C_misfolding => YCR075C_subunit  (cytoplasm)

5510. r_YCR075C_subunit_degradation
   338 H2O + 338 ATP + YCR075C_subunit => 338 H+ + 338 phosphate + 2 L-glutamate + 13 L-methionine + 10 L-alanine + 10 L-glutamine + 338 ADP + 12 L-aspartate + 15 L-glycine + 10 L-arginine + 12 L-asparagine + 24 L-serine + 5 L-cysteine + 6 L-histidine + 20 L-isoleucine + 8 L-proline + 14 L-threonine + 10 L-tryptophan + 14 L-tyrosine + 33 L-leucine + 9 L-lysine + 17 L-phenylalanine + 17 L-valine  (cytoplasm)

5511. YCR075C M8 GLNG Golgi N linked glycosylation I sec Och1p complex
   GDP-alpha-D-mannose + YCR075C_M8 => GDP + YCR075C_M8_GNG_G1  (Golgi)

5512. YCR075C M8 GLNG Golgi N linked glycosylation II sec MPOLI complex
   9 GDP-alpha-D-mannose + YCR075C_M8_GNG_G1 => 9 GDP + YCR075C_M8_GNG_G2  (Golgi)

5513. YCR075C M8 GLNG Golgi N linked glycosylation III sec MPoLII complex
   30 GDP-alpha-D-mannose + YCR075C_M8_GNG_G2 => 30 GDP + YCR075C_M8_GNG_G3  (Golgi)

5514. YCR075C M8 GLNG Golgi N linked glycosylation II sec Mnn1p Mnn2p Mnn5p complex
   GDP-alpha-D-mannose + YCR075C_M8_GNG_G3 => GDP + YCR075C_M8_GNG_G4  (Golgi)

5515. YCR075C_M8_GNG_G4 Mature
   YCR075C_M8_GNG_G4 => YCR075C_M8_GNG_G4_mature  (Golgi)

5516. YCR083W_DSB_PDI_BIP_NEFS_complex Formation of folding complex with Kar2ATP and disulfide bond formation
   3.2 H2O + 3.2 ATP + YCR083W => 3.2 H+ + 3.2 phosphate + 3.2 ADP + YCR083W_Kar2ATPcplx  (endoplasmic reticulum)

5517. YCR083W DSB ERAD sec Dsk2p Rad23p Uba1p complex
   YCR083W_DSB_misf_G6 => YCR083W_misfolding  (cytoplasm)

5518. YCR083W_degradation_misfolding_c
   YCR083W_misfolding => YCR083W_subunit  (cytoplasm)

5519. r_YCR083W_subunit_degradation
   165 H2O + 165 ATP + YCR083W_subunit => 165 H+ + 165 phosphate + 5 L-glutamate + 7 L-methionine + 7 L-alanine + 5 L-glutamine + 165 ADP + 8 L-aspartate + 6 L-glycine + 5 L-arginine + 4 L-asparagine + 5 L-serine + 4 L-cysteine + L-histidine + 10 L-isoleucine + 8 L-proline + 9 L-threonine + L-tryptophan + 4 L-tyrosine + 12 L-leucine + 13 L-lysine + 6 L-phenylalanine + 8 L-valine  (cytoplasm)

5520. YCR083W_DSB Mature
   YCR083W_DSB => YCR083W_DSB_mature  (Golgi)

5521. YCR098C_degradation_misfolding_c
   YCR098C_misfolding => YCR098C_subunit  (cytoplasm)

5522. r_YCR098C_subunit_degradation
   673 H2O + 673 ATP + YCR098C_subunit => 673 H+ + 673 phosphate + 25 L-glutamate + 18 L-methionine + 36 L-alanine + 7 L-glutamine + 673 ADP + 18 L-aspartate + 48 L-glycine + 20 L-arginine + 24 L-asparagine + 37 L-serine + 9 L-cysteine + 4 L-histidine + 49 L-isoleucine + 13 L-proline + 37 L-threonine + 10 L-tryptophan + 22 L-tyrosine + 38 L-leucine + 30 L-lysine + 32 L-phenylalanine + 42 L-valine  (cytoplasm)

5523. YCR098C M8 GLNG Golgi N linked glycosylation I sec Och1p complex
   GDP-alpha-D-mannose + YCR098C_M8 => GDP + YCR098C_M8_GNG_G1  (Golgi)

5524. YCR098C M8 GLNG Golgi N linked glycosylation II sec MPOLI complex
   9 GDP-alpha-D-mannose + YCR098C_M8_GNG_G1 => 9 GDP + YCR098C_M8_GNG_G2  (Golgi)

5525. YCR098C M8 GLNG Golgi N linked glycosylation III sec MPoLII complex
   30 GDP-alpha-D-mannose + YCR098C_M8_GNG_G2 => 30 GDP + YCR098C_M8_GNG_G3  (Golgi)

5526. YCR098C M8 GLNG Golgi N linked glycosylation II sec Mnn1p Mnn2p Mnn5p complex
   GDP-alpha-D-mannose + YCR098C_M8_GNG_G3 => GDP + YCR098C_M8_GNG_G4  (Golgi)

5527. YCR098C_M8_GNG_G4 Mature
   YCR098C_M8_GNG_G4 => YCR098C_M8_GNG_G4_mature  (Golgi)

5528. YDL004W folding into m
   YDL004W_peptide => YDL004W_folding  (mitochondrion)

5529. YDL004W Misfolding
   YDL004W_folding => YDL004W_misfolding  (mitochondrion)

5530. YDL004W Misfolding
   YDL004W_misfolding => YDL004W_subunit  (mitochondrion)

5531. YDL015C ERAD misfold sec Kar2p complex
   8 H2O + 8 ATP + YDL015C => 8 H+ + 8 phosphate + 8 ADP + YDL015C_misf  (endoplasmic reticulum)

5532. YDL015C_ERAD2B
   YDL015C_misf => YDL015C_misf_G1  (endoplasmic reticulum)

5533. YDL015C_ER no real function3
   YDL015C_misf_G1 => YDL015C_misf_G2  (endoplasmic reticulum)

5534. YDL015C_ER no real function4
   YDL015C_misf_G2 => YDL015C_misf_G3  (endoplasmic reticulum)

5535. YDL015C_GPImisfoldII
   YDL015C_misf_G3 => YDL015C_misf_G4  (endoplasmic reticulum)

5536. YDL015C sec Cue1p Ubc6p Ubc7p Hrd1p Hrd3p Der1p complex
   YDL015C_misf_G4 => YDL015C_misf_G5  (endoplasmic reticulum)

5537. YDL015C_ERADM2_sec_Cue1p_Ubc6p_Ubc7p_Doa10p_complex
   YDL015C_misf_G4 => YDL015C_misf_G5  (endoplasmic reticulum)

5538. YDL015C_cycle_accumulation
   YDL015C_misf => YDL015C_misf2  (endoplasmic reticulum)

5539. YDL015C cycle accumulation sec acc kar2p complex
   80 H2O + 80 ATP + YDL015C_misf2 => 80 H+ + 80 phosphate + 80 ADP + YDL015C_misfolding_acc  (endoplasmic reticulum)

5540. YDL015C ERAD sec Dsk2p Rad23p Uba1p complex
   YDL015C_misf_G6 => YDL015C_misfolding  (cytoplasm)

5541. YDL015C_degradation_misfolding_c
   YDL015C_misfolding => YDL015C_subunit  (cytoplasm)

5542. r_YDL015C_subunit_degradation
   403 H2O + 403 ATP + YDL015C_subunit => 403 H+ + 403 phosphate + 10 L-glutamate + 5 L-methionine + 13 L-alanine + 8 L-glutamine + 403 ADP + 12 L-aspartate + 14 L-glycine + 12 L-arginine + 15 L-asparagine + 23 L-serine + 3 L-cysteine + 9 L-histidine + 19 L-isoleucine + 12 L-proline + 14 L-threonine + 9 L-tryptophan + 19 L-tyrosine + 36 L-leucine + 25 L-lysine + 34 L-phenylalanine + 19 L-valine  (cytoplasm)

5543. YDL015C_COPII_TransM_ERGL1B_sec_Sec12p_Sar1p_Sec23p_Sec24p_Bet1p_Bos1p_complex Pre budding complex forming for soluble proteins
   H2O + GTP + YDL015C => H+ + phosphate + GDP + YDL015C_COP_coated  (endoplasmic reticulum)

5544. YDL015C Mature
   YDL015C => YDL015C_mature  (Golgi)

5545. YDL024C_degradation_misfolding_c
   YDL024C_misfolding => YDL024C_subunit  (cytoplasm)

5546. r_YDL024C_subunit_degradation
   582 H2O + 582 ATP + YDL024C_subunit => 582 H+ + 582 phosphate + 28 L-glutamate + 6 L-methionine + 29 L-alanine + 12 L-glutamine + 582 ADP + 26 L-aspartate + 26 L-glycine + 20 L-arginine + 35 L-asparagine + 44 L-serine + 9 L-cysteine + 8 L-histidine + 25 L-isoleucine + 16 L-proline + 28 L-threonine + 7 L-tryptophan + 29 L-tyrosine + 38 L-leucine + 21 L-lysine + 26 L-phenylalanine + 16 L-valine  (cytoplasm)

5547. YDL024C M8 GLNG Golgi N linked glycosylation I sec Och1p complex
   11 GDP-alpha-D-mannose + YDL024C_M8 => 11 GDP + YDL024C_M8_GNG_G1  (Golgi)

5548. YDL024C M8 GLNG Golgi N linked glycosylation II sec MPOLI complex
   99 GDP-alpha-D-mannose + YDL024C_M8_GNG_G1 => 99 GDP + YDL024C_M8_GNG_G2  (Golgi)

5549. YDL024C M8 GLNG Golgi N linked glycosylation III sec MPoLII complex
   330 GDP-alpha-D-mannose + YDL024C_M8_GNG_G2 => 330 GDP + YDL024C_M8_GNG_G3  (Golgi)

5550. YDL024C M8 GLNG Golgi N linked glycosylation II sec Mnn1p Mnn2p Mnn5p complex
   11 GDP-alpha-D-mannose + YDL024C_M8_GNG_G3 => 11 GDP + YDL024C_M8_GNG_G4  (Golgi)

5551. YDL024C_M8_GNG_G4 Mature
   YDL024C_M8_GNG_G4 => YDL024C_M8_GNG_G4_mature  (Golgi)

5552. YDL042C folding into n
   YDL042C_peptide => YDL042C_folding  (nucleus)

5553. YDL042C Misfolding
   YDL042C_folding => YDL042C_misfolding  (nucleus)

5554. YDL042C Misfolding
   YDL042C_misfolding => YDL042C_subunit  (nucleus)

5555. YDL052C ERAD misfold sec Kar2p complex
   8 H2O + 8 ATP + YDL052C => 8 H+ + 8 phosphate + 8 ADP + YDL052C_misf  (endoplasmic reticulum)

5556. YDL052C_ERAD2B
   YDL052C_misf => YDL052C_misf_G1  (endoplasmic reticulum)

5557. YDL052C_ER no real function3
   YDL052C_misf_G1 => YDL052C_misf_G2  (endoplasmic reticulum)

5558. YDL052C_ER no real function4
   YDL052C_misf_G2 => YDL052C_misf_G3  (endoplasmic reticulum)

5559. YDL052C_GPImisfoldII
   YDL052C_misf_G3 => YDL052C_misf_G4  (endoplasmic reticulum)

5560. YDL052C sec Cue1p Ubc6p Ubc7p Hrd1p Hrd3p Der1p complex
   YDL052C_misf_G4 => YDL052C_misf_G5  (endoplasmic reticulum)

5561. YDL052C_ERADM2_sec_Cue1p_Ubc6p_Ubc7p_Doa10p_complex
   YDL052C_misf_G4 => YDL052C_misf_G5  (endoplasmic reticulum)

5562. YDL052C_cycle_accumulation
   YDL052C_misf => YDL052C_misf2  (endoplasmic reticulum)

5563. YDL052C cycle accumulation sec acc kar2p complex
   80 H2O + 80 ATP + YDL052C_misf2 => 80 H+ + 80 phosphate + 80 ADP + YDL052C_misfolding_acc  (endoplasmic reticulum)

5564. YDL052C ERAD sec Dsk2p Rad23p Uba1p complex
   YDL052C_misf_G6 => YDL052C_misfolding  (cytoplasm)

5565. YDL052C_degradation_misfolding_c
   YDL052C_misfolding => YDL052C_subunit  (cytoplasm)

5566. r_YDL052C_subunit_degradation
   366 H2O + 366 ATP + YDL052C_subunit => 366 H+ + 366 phosphate + 13 L-glutamate + 10 L-methionine + 16 L-alanine + 9 L-glutamine + 366 ADP + 10 L-aspartate + 19 L-glycine + 9 L-arginine + 14 L-asparagine + 17 L-serine + 5 L-cysteine + 7 L-histidine + 20 L-isoleucine + 15 L-proline + 18 L-threonine + 3 L-tryptophan + 9 L-tyrosine + 25 L-leucine + 29 L-lysine + 12 L-phenylalanine + 23 L-valine  (cytoplasm)

5567. YDL052C_COPII_TransM_ERGL1B_sec_Sec12p_Sar1p_Sec23p_Sec24p_Bet1p_Bos1p_complex Pre budding complex forming for soluble proteins
   H2O + GTP + YDL052C => H+ + phosphate + GDP + YDL052C_COP_coated  (endoplasmic reticulum)

5568. YDL052C Mature
   YDL052C => YDL052C_mature  (Golgi)

5569. YDL052C_mature_GLER3_final demand
   YDL052C_mature => YDL052C_folding  (endoplasmic reticulum)

5570. YDL066W folding into m
   YDL066W_peptide => YDL066W_folding  (mitochondrion)

5571. YDL066W Misfolding
   YDL066W_folding => YDL066W_misfolding  (mitochondrion)

5572. YDL066W Misfolding
   YDL066W_misfolding => YDL066W_subunit  (mitochondrion)

5573. YDL067C folding into m
   YDL067C_peptide => YDL067C_folding  (mitochondrion)

5574. YDL067C Misfolding
   YDL067C_folding => YDL067C_misfolding  (mitochondrion)

5575. YDL067C Misfolding
   YDL067C_misfolding => YDL067C_subunit  (mitochondrion)

5576. YDL078C folding into p
   YDL078C_peptide => YDL078C_folding  (peroxisome)

5577. YDL078C Misfolding
   YDL078C_folding => YDL078C_misfolding  (peroxisome)

5578. YDL078C Misfolding
   YDL078C_misfolding => YDL078C_subunit  (peroxisome)

5579. YDL080C folding into n
   YDL080C_peptide => YDL080C_folding  (nucleus)

5580. YDL080C Misfolding
   YDL080C_folding => YDL080C_misfolding  (nucleus)

5581. YDL080C Misfolding
   YDL080C_misfolding => YDL080C_subunit  (nucleus)

5582. YDL085W folding into m
   YDL085W_peptide => YDL085W_folding  (mitochondrion)

5583. YDL085W Misfolding
   YDL085W_folding => YDL085W_misfolding  (mitochondrion)

5584. YDL085W Misfolding
   YDL085W_misfolding => YDL085W_subunit  (mitochondrion)

5585. YDL093W_degradation_misfolding_c
   YDL093W_misfolding => YDL093W_subunit  (cytoplasm)

5586. r_YDL093W_subunit_degradation
   965 H2O + 965 ATP + YDL093W_subunit => 965 H+ + 965 phosphate + 37 L-glutamate + 13 L-methionine + 50 L-alanine + 17 L-glutamine + 965 ADP + 21 L-aspartate + 43 L-glycine + 23 L-arginine + 43 L-asparagine + 58 L-serine + 15 L-cysteine + 24 L-histidine + 53 L-isoleucine + 29 L-proline + 35 L-threonine + 18 L-tryptophan + 40 L-tyrosine + 74 L-leucine + 38 L-lysine + 57 L-phenylalanine + 56 L-valine  (cytoplasm)

5587. YDL093W M8 GLNG Golgi N linked glycosylation I sec Och1p complex
   4 GDP-alpha-D-mannose + YDL093W_M8 => 4 GDP + YDL093W_M8_GNG_G1  (Golgi)

5588. YDL093W M8 GLNG Golgi N linked glycosylation II sec MPOLI complex
   36 GDP-alpha-D-mannose + YDL093W_M8_GNG_G1 => 36 GDP + YDL093W_M8_GNG_G2  (Golgi)

5589. YDL093W M8 GLNG Golgi N linked glycosylation III sec MPoLII complex
   120 GDP-alpha-D-mannose + YDL093W_M8_GNG_G2 => 120 GDP + YDL093W_M8_GNG_G3  (Golgi)

5590. YDL093W M8 GLNG Golgi N linked glycosylation II sec Mnn1p Mnn2p Mnn5p complex
   4 GDP-alpha-D-mannose + YDL093W_M8_GNG_G3 => 4 GDP + YDL093W_M8_GNG_G4  (Golgi)

5591. YDL093W_M8_GNG_G4 Mature
   YDL093W_M8_GNG_G4 => YDL093W_M8_GNG_G4_mature  (Golgi)

5592. YDL095W_degradation_misfolding_c
   YDL095W_misfolding => YDL095W_subunit  (cytoplasm)

5593. r_YDL095W_subunit_degradation
   1062 H2O + 1062 ATP + YDL095W_subunit => 1062 H+ + 1062 phosphate + 45 L-glutamate + 23 L-methionine + 56 L-alanine + 25 L-glutamine + 1062 ADP + 36 L-aspartate + 51 L-glycine + 27 L-arginine + 30 L-asparagine + 68 L-serine + 9 L-cysteine + 25 L-histidine + 43 L-isoleucine + 36 L-proline + 43 L-threonine + 20 L-tryptophan + 40 L-tyrosine + 84 L-leucine + 44 L-lysine + 52 L-phenylalanine + 61 L-valine  (cytoplasm)

5594. YDL095W M8 GLNG Golgi N linked glycosylation I sec Och1p complex
   3 GDP-alpha-D-mannose + YDL095W_M8 => 3 GDP + YDL095W_M8_GNG_G1  (Golgi)

5595. YDL095W M8 GLNG Golgi N linked glycosylation II sec MPOLI complex
   27 GDP-alpha-D-mannose + YDL095W_M8_GNG_G1 => 27 GDP + YDL095W_M8_GNG_G2  (Golgi)

5596. YDL095W M8 GLNG Golgi N linked glycosylation III sec MPoLII complex
   90 GDP-alpha-D-mannose + YDL095W_M8_GNG_G2 => 90 GDP + YDL095W_M8_GNG_G3  (Golgi)

5597. YDL095W M8 GLNG Golgi N linked glycosylation II sec Mnn1p Mnn2p Mnn5p complex
   3 GDP-alpha-D-mannose + YDL095W_M8_GNG_G3 => 3 GDP + YDL095W_M8_GNG_G4  (Golgi)

5598. YDL095W_M8_GNG_G4 Mature
   YDL095W_M8_GNG_G4 => YDL095W_M8_GNG_G4_mature  (Golgi)

5599. YDL120W folding into m
   YDL120W_peptide => YDL120W_folding  (mitochondrion)

5600. YDL120W Misfolding
   YDL120W_folding => YDL120W_misfolding  (mitochondrion)

5601. YDL120W Misfolding
   YDL120W_misfolding => YDL120W_subunit  (mitochondrion)

5602. YDL131W folding into m
   YDL131W_peptide => YDL131W_folding  (mitochondrion)

5603. YDL131W Misfolding
   YDL131W_folding => YDL131W_misfolding  (mitochondrion)

5604. YDL131W Misfolding
   YDL131W_misfolding => YDL131W_subunit  (mitochondrion)

5605. YDL142C folding into m
   YDL142C_peptide => YDL142C_folding  (mitochondrion)

5606. YDL142C Misfolding
   YDL142C_folding => YDL142C_misfolding  (mitochondrion)

5607. YDL142C Misfolding
   YDL142C_misfolding => YDL142C_subunit  (mitochondrion)

5608. YDL171C folding into m
   YDL171C_peptide => YDL171C_folding  (mitochondrion)

5609. YDL171C Misfolding
   YDL171C_folding => YDL171C_misfolding  (mitochondrion)

5610. YDL171C Misfolding
   YDL171C_misfolding => YDL171C_subunit  (mitochondrion)

5611. YDL174C folding into m
   YDL174C_peptide => YDL174C_folding  (mitochondrion)

5612. YDL174C Misfolding
   YDL174C_folding => YDL174C_misfolding  (mitochondrion)

5613. YDL174C Misfolding
   YDL174C_misfolding => YDL174C_subunit  (mitochondrion)

5614. YDL178W folding into m
   YDL178W_peptide => YDL178W_folding  (mitochondrion)

5615. YDL178W Misfolding
   YDL178W_folding => YDL178W_misfolding  (mitochondrion)

5616. YDL178W Misfolding
   YDL178W_misfolding => YDL178W_subunit  (mitochondrion)

5617. YDL198C folding into m
   YDL198C_peptide => YDL198C_folding  (mitochondrion)

5618. YDL198C Misfolding
   YDL198C_folding => YDL198C_misfolding  (mitochondrion)

5619. YDL198C Misfolding
   YDL198C_misfolding => YDL198C_subunit  (mitochondrion)

5620. YDL205C folding into n
   YDL205C_peptide => YDL205C_folding  (nucleus)

5621. YDL205C Misfolding
   YDL205C_folding => YDL205C_misfolding  (nucleus)

5622. YDL205C Misfolding
   YDL205C_misfolding => YDL205C_subunit  (nucleus)

5623. YDL210W ERAD misfold sec Kar2p complex
   14 H2O + 14 ATP + YDL210W => 14 H+ + 14 phosphate + 14 ADP + YDL210W_misf  (endoplasmic reticulum)

5624. YDL210W_ERAD2B
   YDL210W_misf => YDL210W_misf_G1  (endoplasmic reticulum)

5625. YDL210W_ER no real function3
   YDL210W_misf_G1 => YDL210W_misf_G2  (endoplasmic reticulum)

5626. YDL210W_ER no real function4
   YDL210W_misf_G2 => YDL210W_misf_G3  (endoplasmic reticulum)

5627. YDL210W_GPImisfoldII
   YDL210W_misf_G3 => YDL210W_misf_G4  (endoplasmic reticulum)

5628. YDL210W_Survaliancecplx formation of misfoled protein_Yos9p_Hrd3p_Hrd1p_Usa1p_Der1p
   YDL210W_misf_G4 => YDL210W_misf_G5  (endoplasmic reticulum)

5629. YDL210W_cycle_accumulation
   YDL210W_misf => YDL210W_misf2  (endoplasmic reticulum)

5630. YDL210W cycle accumulation sec acc kar2p complex
   140 H2O + 140 ATP + YDL210W_misf2 => 140 H+ + 140 phosphate + 140 ADP + YDL210W_misfolding_acc  (endoplasmic reticulum)

5631. YDL210W ERAD sec Dsk2p Rad23p Uba1p complex
   YDL210W_misf_G6 => YDL210W_misfolding  (cytoplasm)

5632. YDL210W_degradation_misfolding_c
   YDL210W_misfolding => YDL210W_subunit  (cytoplasm)

5633. r_YDL210W_subunit_degradation
   742 H2O + 742 ATP + YDL210W_subunit => 742 H+ + 742 phosphate + 16 L-glutamate + 15 L-methionine + 58 L-alanine + 18 L-glutamine + 742 ADP + 25 L-aspartate + 54 L-glycine + 12 L-arginine + 19 L-asparagine + 48 L-serine + 14 L-cysteine + 5 L-histidine + 59 L-isoleucine + 18 L-proline + 26 L-threonine + 14 L-tryptophan + 24 L-tyrosine + 53 L-leucine + 27 L-lysine + 32 L-phenylalanine + 35 L-valine  (cytoplasm)

5634. YDL210W_COPII_TransM_ERGL1B_sec_Sec12p_Sar1p_Sec23p_Sec24p_Bet1p_Bos1p_complex Pre budding complex forming for soluble proteins
   H2O + GTP + YDL210W => H+ + phosphate + GDP + YDL210W_COP_coated  (endoplasmic reticulum)

5635. YDL210W Mature
   YDL210W => YDL210W_mature  (Golgi)

5636. YDL215C folding into m
   YDL215C_peptide => YDL215C_folding  (mitochondrion)

5637. YDL215C Misfolding
   YDL215C_folding => YDL215C_misfolding  (mitochondrion)

5638. YDL215C Misfolding
   YDL215C_misfolding => YDL215C_subunit  (mitochondrion)

5639. YDL236W folding into n
   YDL236W_peptide => YDL236W_folding  (nucleus)

5640. YDL236W Misfolding
   YDL236W_folding => YDL236W_misfolding  (nucleus)

5641. YDL236W Misfolding
   YDL236W_misfolding => YDL236W_subunit  (nucleus)

5642. YDL245C ERAD misfold sec Kar2p complex
   14 H2O + 14 ATP + YDL245C => 14 H+ + 14 phosphate + 14 ADP + YDL245C_misf  (endoplasmic reticulum)

5643. YDL245C_ERAD2B
   YDL245C_misf => YDL245C_misf_G1  (endoplasmic reticulum)

5644. YDL245C_ER no real function3
   YDL245C_misf_G1 => YDL245C_misf_G2  (endoplasmic reticulum)

5645. YDL245C_ER no real function4
   YDL245C_misf_G2 => YDL245C_misf_G3  (endoplasmic reticulum)

5646. YDL245C_GPImisfoldII
   YDL245C_misf_G3 => YDL245C_misf_G4  (endoplasmic reticulum)

5647. YDL245C_Survaliancecplx formation of misfoled protein_Yos9p_Hrd3p_Hrd1p_Usa1p_Der1p
   YDL245C_misf_G4 => YDL245C_misf_G5  (endoplasmic reticulum)

5648. YDL245C_cycle_accumulation
   YDL245C_misf => YDL245C_misf2  (endoplasmic reticulum)

5649. YDL245C cycle accumulation sec acc kar2p complex
   140 H2O + 140 ATP + YDL245C_misf2 => 140 H+ + 140 phosphate + 140 ADP + YDL245C_misfolding_acc  (endoplasmic reticulum)

5650. YDL245C ERAD sec Dsk2p Rad23p Uba1p complex
   YDL245C_misf_G6 => YDL245C_misfolding  (cytoplasm)

5651. YDL245C_degradation_misfolding_c
   YDL245C_misfolding => YDL245C_subunit  (cytoplasm)

5652. r_YDL245C_subunit_degradation
   737 H2O + 737 ATP + YDL245C_subunit => 737 H+ + 737 phosphate + 28 L-glutamate + 17 L-methionine + 39 L-alanine + 14 L-glutamine + 737 ADP + 14 L-aspartate + 52 L-glycine + 17 L-arginine + 19 L-asparagine + 46 L-serine + 14 L-cysteine + 6 L-histidine + 43 L-isoleucine + 24 L-proline + 26 L-threonine + 13 L-tryptophan + 26 L-tyrosine + 52 L-leucine + 30 L-lysine + 42 L-phenylalanine + 46 L-valine  (cytoplasm)

5653. YDL245C_COPII_TransM_ERGL1B_sec_Sec12p_Sar1p_Sec23p_Sec24p_Bet1p_Bos1p_complex Pre budding complex forming for soluble proteins
   H2O + GTP + YDL245C => H+ + phosphate + GDP + YDL245C_COP_coated  (endoplasmic reticulum)

5654. YDL245C Mature
   YDL245C => YDL245C_mature  (Golgi)

5655. YDL247W ERAD misfold sec Kar2p complex
   15 H2O + 15 ATP + YDL247W => 15 H+ + 15 phosphate + 15 ADP + YDL247W_misf  (endoplasmic reticulum)

5656. YDL247W_ERAD2B
   YDL247W_misf => YDL247W_misf_G1  (endoplasmic reticulum)

5657. YDL247W_ER no real function3
   YDL247W_misf_G1 => YDL247W_misf_G2  (endoplasmic reticulum)

5658. YDL247W_ER no real function4
   YDL247W_misf_G2 => YDL247W_misf_G3  (endoplasmic reticulum)

5659. YDL247W_GPImisfoldII
   YDL247W_misf_G3 => YDL247W_misf_G4  (endoplasmic reticulum)

5660. YDL247W_Survaliancecplx formation of misfoled protein_Yos9p_Hrd3p_Hrd1p_Usa1p_Der1p
   YDL247W_misf_G4 => YDL247W_misf_G5  (endoplasmic reticulum)

5661. YDL247W_cycle_accumulation
   YDL247W_misf => YDL247W_misf2  (endoplasmic reticulum)

5662. YDL247W cycle accumulation sec acc kar2p complex
   150 H2O + 150 ATP + YDL247W_misf2 => 150 H+ + 150 phosphate + 150 ADP + YDL247W_misfolding_acc  (endoplasmic reticulum)

5663. YDL247W ERAD sec Dsk2p Rad23p Uba1p complex
   YDL247W_misf_G6 => YDL247W_misfolding  (cytoplasm)

5664. YDL247W_degradation_misfolding_c
   YDL247W_misfolding => YDL247W_subunit  (cytoplasm)